One subsystem of KBase model GCF_000299455.1, a genome-scale metabolic model of Escherichia coli O104:H4 str. 2011C-3493: 8 reactions and 16 genes.
The model file names no subsystems; reactions are grouped by the subsystem or pathway that their identifiers have in BiGG, VMH, KEGG or MetaCyc, so a group may be only a fragment of its pathway.

reaction | equation | compartment | EC | gene rule | PMID
gamma-L-Glutamyl-L-cysteine:glycine ligase (ADP-forming) | ATP + Glycine + gamma-Glutamylcysteine -> ADP + Phosphate + GSH + H+ | cytosol | 6.3.2.3 | O3K_04715 | -
gamma-L-Glutamyl-L-cysteinyl-glycine:spermidine amidase | H2O + Glutathionylspermidine <-> GSH + Spermidine | cytosol | 3.5.1.-, 3.5.1.78 | O3K_03980 | -
Glutathione:hydrogen-peroxide oxidoreductase | H2O2 + 2 GSH -> 2 H2O + Oxidized glutathione | cytosol | 1.11.1.9 | O3K_11680 | -
glutathione:NADP+ oxidoreductase | NADP + 2 GSH <-> NADPH + H+ + Oxidized glutathione | cytosol | 1.6.4.2, 1.8.1.7 | O3K_01420 | -
glutathione gamma-glutamylaminopeptidase | H2O + GSH <-> L-Glutamate + Cys-Gly | cytosol | 2.3.2.2, 3.4.19.13 | O3K_09555 and O3K_01830 and O3K_09560 | -
L-Glutamate:L-cysteine gamma-ligase (ADP-forming) | ATP + L-Glutamate + L-Cysteine -> ADP + Phosphate + H+ + gamma-Glutamylcysteine | cytosol | 6.3.2.2 | O3K_06115 | -
L-cysteinylglycine dipeptidase | H2O + Cys-Gly <-> Glycine + L-Cysteine | cytosol | 3.4.11.1, 3.4.11.2, 3.4.11.23 | O3K_20730 or O3K_22340 or O3K_07445 or O3K_16680 or O3K_20280 or O3K_17205 or O3K_06800 or (O3K_21885 and O3K_17205) | -
gamma-L-Glutamyl-L-cysteinyl-glycine:spermidine ligase (ADP-forming) | ATP + GSH + Spermidine -> ADP + Phosphate + H+ + Glutathionylspermidine | cytosol | 6.3.1.8, 6.3.1.9 | O3K_03980 | -

Subsystem: Glutathione metabolism